NP_bin_8_pep (JianfengLiu1/Biohydrogen_GEMs_iMeta): Cofactor and Prosthetic Group Metabolism
Organism: an organism or community that the file does not name
11 reactions and 6 genes.
The model file names no subsystems; reactions are grouped by the subsystem or pathway that their identifiers have in BiGG, VMH, KEGG or MetaCyc, so a group may be only a fragment of its pathway.

reaction | equation | compartment | EC | gene rule | PMID
GTPDPK_1: ATP:GTP 3'-diphosphotransferase | ATP + GTP -> AMP + Guanosine 3'-diphosphate 5'-triphosphate + H+ | cytosol | 2.7.6.5 | NP_bin_8_GM001028 | -
HPPK2_1: 6-hydroxymethyl-dihydropterin pyrophosphokinase | 6-hydroxymethyl dihydropterin + ATP -> 6-hydroxymethyl-dihydropterin pyrophosphate + AMP + H+ | cytosol | - | - | -
LIPATPT_2: Lipoate-ATP adenylate transferase | ATP + H+ + Lipoate -> Lipoyl-AMP + Diphosphate | cytosol | - | NP_bin_8_GM000314 | -
NP1_1: Nucleotide phosphatase | Nicotinate D-ribonucleoside + Phosphate <-> Nicotinate + Alpha-D-Ribose 1-phosphate + H+ | cytosol | - | - | -
RBFK_1: Riboflavin kinase | ATP + Riboflavin C17H20N4O6 -> ADP + FMN C17H19N4O9P + H+ | cytosol | - | NP_bin_8_GM001192 | -
FMNAT_1: FMN adenylyltransferase | ATP + FMN C17H19N4O9P + H+ -> FAD + Diphosphate | cytosol | - | NP_bin_8_GM001192 | -
SMIA1: Staphyloferrin A Mediated Iron Acquisition | Fe2+ + Staphyloferrin A <-> Iron bound extracellular staphyloferrin A | extracellular space | - | NP_bin_8_GM000709 | -
SMIB1: Staphyloferrin B Mediated Iron Acquisition | Fe2+ + Staphyloferrin B <-> Iron bound extracellular staphyloferrin B | extracellular space | - | NP_bin_8_GM000709 | -
GCCa_1: Glycine-cleavage complex | GcvH N6-(lipoyl)lysine + Glycine + H+ -> CO2 + S-Aminomethyldihydrolipoylprotein (gcvH) | cytosol | - | NP_bin_8_GM000029 | -
GCCb_1: Glycine cleavage complex | S-Aminomethyldihydrolipoylprotein (gcvH) + 5,6,7,8-Tetrahydrofolate -> Dihydrolipolprotein (gcvH) + 5,10-Methylenetetrahydrofolate + Ammonium | cytosol | - | NP_bin_8_GM000029 and NP_bin_8_GM000662 | -
GCCc_1: Glycine-cleavage complex | Dihydrolipolprotein (gcvH) + NAD+ <-> GcvH N6-(lipoyl)lysine + H+ + NADH | cytosol | - | NP_bin_8_GM000029 | -